Pyrimidine synthesis in Leuconostoc argentinum KCTC 3773
Subsystem of AGORA 1.03 Leuconostoc argentinum KCTC 3773, a genome-scale metabolic model of Leuconostoc argentinum KCTC 3773. It holds 24 reactions and 16 genes.

- 2 ATP + L-glutamine + H2O + Bicarbonate → 2 ADP + Carbamoyl phosphate + L-glutamate(1-) + 2 H+ + phosphate in the cytosol. Carbamoyl-Phosphate Synthase (Glutamine-Hydrolysing) (EC 6.3.5.5), encoded by 886872.3.peg.557 or 886872.3.peg.558 or 886872.3.peg.628 or 886872.3.peg.629.
- L-aspartate(1-) + Carbamoyl phosphate → N-Carbamoyl-L-aspartate + H+ + phosphate in the cytosol. aspartate carbamoyltransferase (EC 2.1.3.2), encoded by 886872.3.peg.631.
- (S)-dihydroorotate + H2O ⇌ N-Carbamoyl-L-aspartate + H+ in the cytosol. Dihydroorotase (EC 3.5.2.3), encoded by 886872.3.peg.630.
- ATP + L-glutamine + H2O + UTP → ADP + CTP + L-glutamate(1-) + 2 H+ + phosphate in the cytosol. CTP Synthase (Glutamine) (EC 6.3.4.2), encoded by 886872.3.peg.300.
- (S)-dihydroorotate + Ubiquinone-8 → Orotate + Ubiquinol-8 in the cytosol. dihydoorotic acid dehydrogenase (quinone8), encoded by 886872.3.peg.1543 or 886872.3.peg.627.
- Orotate + 5-Phospho-alpha-D-ribose 1-diphosphate → Orotidine 5-phosphate + Diphosphate in the cytosol. Orotidine-5-phosphate pyrophosphate phosphoribosyltransferase, encoded by 886872.3.peg.625.
- H+ + Orotidine 5-phosphate → CO2 + UMP in the cytosol. Orotidine-5-Phosphate Decarboxylase (EC 4.1.1.23), encoded by 886872.3.peg.626.
- (S)-dihydroorotate + Menaquinone 8 → Menaquinol 8 + Orotate in the cytosol. dihydroorotic acid (menaquinone-8), encoded by 886872.3.peg.1543 or 886872.3.peg.627.
- GTP + Thymidine → dTMP + GDP + H+ in the cytosol. thymidine kinase GTPThymidine, no gene assigned.
- ATP + Uridine → ADP + H+ + UMP in the cytosol. Uridine Kinase (ATP:Uridine) (EC 2.7.1.213, 2.7.1.48), encoded by g.28083.CDS.1121.
- Cytidine + dCTP → CMP + dCDP + H+ in the cytosol. cytidine kinase (dCTP:Cytidine), encoded by g.28083.CDS.1121.
- Cytidine + dUTP → CMP + dUDP + H+ in the cytosol. cytidine kinase (dUTP:Cytidine), encoded by g.28083.CDS.1121.
- Cytidine + dATP → CMP + dADP + H+ in the cytosol. cytidine kinase (dATP:Cytidine), encoded by g.28083.CDS.1121.
- Cytidine + dGTP → CMP + dGDP + H+ in the cytosol. cytidine kinase (dGTP:Cytidine), encoded by g.28083.CDS.1121.
- Cytidine + dTTP → CMP + dTDP + H+ in the cytosol. cytidine kinase (dTTP:Cytidine), encoded by g.28083.CDS.1121.
- GTP + Uridine → GDP + H+ + UMP in the cytosol. uridine kinase (GTP:Uridine) (EC 2.7.1.48), encoded by g.28083.CDS.1121.
- ITP(3-) + Uridine → H+ + IDP(3-) + UMP in the cytosol. Urik3 (EC 2.7.1.48), encoded by g.28083.CDS.1121.
- Uridine + UTP → H+ + UDP + UMP in the cytosol. uridine kinase (UTP:Uridine), encoded by g.28083.CDS.1121.
- dCTP + Uridine → dCDP + H+ + UMP in the cytosol. uridine kinase (dCTP:Uridine), encoded by g.28083.CDS.1121.
- dUTP + Uridine → dUDP + H+ + UMP in the cytosol. uridine kinase (dUTP:Uridine), encoded by g.28083.CDS.1121.
- dATP + Uridine → dADP + H+ + UMP in the cytosol. uridine kinase (dATP:Uridine), encoded by g.28083.CDS.1121.
- dGTP + Uridine → dGDP + H+ + UMP in the cytosol. uridine kinase (dGTP:Uridine), encoded by g.28083.CDS.1121.
- dTTP + Uridine → dTDP + H+ + UMP in the cytosol. uridine kinase (dTTP:Uridine), encoded by g.28083.CDS.1121.
- alpha-D-Ribose 5-phosphate + uracil ⇌ H2O + Pseudouridine 5-phosphate in the cytosol. yUMP synthetase, encoded by (g.28083.CDS.424 and g.28083.CDS.60) or unknown genes and g.28083.CDS.376 and g.28083.CDS.103 and unknown genes.

Genes: 886872.3.peg.631, 886872.3.peg.557, 886872.3.peg.558, 886872.3.peg.628, 886872.3.peg.629, 886872.3.peg.300, 886872.3.peg.1543, 886872.3.peg.627, 886872.3.peg.630, 886872.3.peg.626, 886872.3.peg.625, g.28083.CDS.1121, g.28083.CDS.424, g.28083.CDS.60, g.28083.CDS.376, g.28083.CDS.103